BY (cumbof/muODE), a genome-scale metabolic model of an organism or community that the file does not name: subsystems with one or two reactions (part 1 of 3)

PPI-HYD
1. diphosphate phosphohydrolase (rxn00001_c0), EC 3.6.1.1
   H2O + PPi -> 2 Phosphate + H+  (cytosol)
   Genes: CM170637_1_2633
2. Triphosphate phosphohydrolase (rxn00106_c0), EC 3.6.1.1
   H2O + Triphosphate -> PPi + Phosphate + H+  (cytosol)
   Genes: CM170637_1_2633

glycolate and glyoxylate degradation I
1. glyoxylate carboxy-lyase (dimerizing; tartronate-semialdehyde-forming) (rxn00010_c0), EC 4.1.1.47
   H+ + 2 Glyoxalate -> CO2 + Tartronate semialdehyde  (cytosol)
   Genes: CM170637_1_4987
2. ATP:(R)-glycerate 2-phosphotransferase (rxn08647_c0), EC 2.7.1.165
   ATP + Glycerate -> H+ + ADP + 2-Phospho-D-glycerate  (cytosol)
   Genes: CM170637_1_4117

NA-F0F1ATPSYN
1. ATP phosphohydrolase (protein-secreting) (rxn00062_c0), EC 7.1.2.2
   H2O + ATP -> Phosphate + H+ + ADP  (cytosol)
   Genes: CM170637_1_3463 or CM170637_1_3816 or CM170637_1_3534
2. Na+ F1FO ATP synthase (rxn90055_c0), EC 7.2.2.1
   Phosphate [cytosol] + H+ [cytosol] + ADP [cytosol] + 4 Na+ [extracellular space] -> H2O [cytosol] + ATP [cytosol] + 4 Na+ [cytosol]
   Genes: CM170637_1_3463 or CM170637_1_3816

PI-ABC-TRANS
1. ATP phosphohydrolase (protein-secreting) (rxn00062_c0), EC 7.1.2.2
   H2O + ATP -> Phosphate + H+ + ADP  (cytosol)
   Genes: CM170637_1_3463 or CM170637_1_3816 or CM170637_1_3534
2. phosphate-transporting ATPase (rxn05145_c0), EC 7.3.2.1
   H2O [cytosol] + ATP [cytosol] + Phosphate [extracellular space] -> 2 Phosphate [cytosol] + H+ [cytosol] + ADP [cytosol]
   Genes: CM170637_1_2418 or CM170637_1_3362

arsenate detoxification III (mycothiol)
1. ATP phosphohydrolase (protein-secreting) (rxn00062_c0), EC 7.1.2.2
   H2O + ATP -> Phosphate + H+ + ADP  (cytosol)
   Genes: CM170637_1_3463 or CM170637_1_3816 or CM170637_1_3534

poly(ribitol phosphate) wall teichoic acid biosynthesis I (B. subtilis)
1. ATP phosphohydrolase (protein-secreting) (rxn00062_c0), EC 7.1.2.2
   H2O + ATP -> Phosphate + H+ + ADP  (cytosol)
   Genes: CM170637_1_3463 or CM170637_1_3816 or CM170637_1_3534

poly(ribitol phosphate) wall teichoic acid biosynthesis II (S. aureus)
1. ATP phosphohydrolase (protein-secreting) (rxn00062_c0), EC 7.1.2.2
   H2O + ATP -> Phosphate + H+ + ADP  (cytosol)
   Genes: CM170637_1_3463 or CM170637_1_3816 or CM170637_1_3534

poly(3-O-beta-D-glucopyranosyl-N-acetylgalactosamine 1-phosphate) wall teichoic acid biosynthesis
1. ATP phosphohydrolase (protein-secreting) (rxn00062_c0), EC 7.1.2.2
   H2O + ATP -> Phosphate + H+ + ADP  (cytosol)
   Genes: CM170637_1_3463 or CM170637_1_3816 or CM170637_1_3534

arsenate detoxification II
1. ATP phosphohydrolase (protein-secreting) (rxn00062_c0), EC 7.1.2.2
   H2O + ATP -> Phosphate + H+ + ADP  (cytosol)
   Genes: CM170637_1_3463 or CM170637_1_3816 or CM170637_1_3534

molybdenum cofactor biosynthesis
1. ATP phosphohydrolase (protein-secreting) (rxn00062_c0), EC 7.1.2.2
   H2O + ATP -> Phosphate + H+ + ADP  (cytosol)
   Genes: CM170637_1_3463 or CM170637_1_3816 or CM170637_1_3534
2. ATP phosphohydrolase (molybdate-importing) (rxn05619_c0), EC 3.6.3.29, 3.A.1.8.-
   H2O [cytosol] + ATP [cytosol] + Molybdate [extracellular space] -> Phosphate [cytosol] + H+ [cytosol] + ADP [cytosol] + Molybdate [cytosol]

roxarsone degradation I
1. ATP phosphohydrolase (protein-secreting) (rxn00062_c0), EC 7.1.2.2
   H2O + ATP -> Phosphate + H+ + ADP  (cytosol)
   Genes: CM170637_1_3463 or CM170637_1_3816 or CM170637_1_3534

arsenate detoxification I
1. ATP phosphohydrolase (protein-secreting) (rxn00062_c0), EC 7.1.2.2
   H2O + ATP -> Phosphate + H+ + ADP  (cytosol)
   Genes: CM170637_1_3463 or CM170637_1_3816 or CM170637_1_3534
2. phosphate-transporting ATPase (rxn05145_c0), EC 7.3.2.1
   H2O [cytosol] + ATP [cytosol] + Phosphate [extracellular space] -> 2 Phosphate [cytosol] + H+ [cytosol] + ADP [cytosol]
   Genes: CM170637_1_2418 or CM170637_1_3362

PWY-8421
1. ATP phosphohydrolase (protein-secreting) (rxn00062_c0), EC 7.1.2.2
   H2O + ATP -> Phosphate + H+ + ADP  (cytosol)
   Genes: CM170637_1_3463 or CM170637_1_3816 or CM170637_1_3534

PWY-8422
1. ATP phosphohydrolase (protein-secreting) (rxn00062_c0), EC 7.1.2.2
   H2O + ATP -> Phosphate + H+ + ADP  (cytosol)
   Genes: CM170637_1_3463 or CM170637_1_3816 or CM170637_1_3534

PWY-8423
1. ATP phosphohydrolase (protein-secreting) (rxn00062_c0), EC 7.1.2.2
   H2O + ATP -> Phosphate + H+ + ADP  (cytosol)
   Genes: CM170637_1_3463 or CM170637_1_3816 or CM170637_1_3534

PWY2B4Q-9
1. ATP phosphohydrolase (protein-secreting) (rxn00062_c0), EC 7.1.2.2
   H2O + ATP -> Phosphate + H+ + ADP  (cytosol)
   Genes: CM170637_1_3463 or CM170637_1_3816 or CM170637_1_3534

poly(glycerol phosphate) wall teichoic acid biosynthesis
1. ATP phosphohydrolase (protein-secreting) (rxn00062_c0), EC 7.1.2.2
   H2O + ATP -> Phosphate + H+ + ADP  (cytosol)
   Genes: CM170637_1_3463 or CM170637_1_3816 or CM170637_1_3534

glutathione-peroxide redox reactions
1. glutathione:NAD+ oxidoreductase (rxn00070_c0), EC 1.8.1.7
   NAD + 2 GSH <-> H+ + NADH + Oxidized glutathione  (cytosol)
   Genes: CM170637_1_1883 or CM170637_1_3894 or CM170637_1_4942
2. glutathione:NADP+ oxidoreductase (rxn00086_c0), EC 1.8.1.7
   2 GSH + NADP <-> H+ + Oxidized glutathione + NADPH  (cytosol)
   Genes: CM170637_1_1883 or CM170637_1_3894 or CM170637_1_4942

L-glutamine degradation II
1. L-Glutamate:NADP+ oxidoreductase (transaminating) (rxn00085_c0), EC 1.4.1.13
   H+ + NADPH + 2-Oxoglutarate + L-Glutamine -> NADP + 2 L-Glutamate  (cytosol)
   Genes: (CM170637_1_2462 or CM170637_1_3541) and CM170637_1_3542
2. L-Glutamate:NADP+ oxidoreductase (deaminating) (rxn00184_c0), EC 1.4.1.3, 1.4.1.4
   H2O + NADP + L-Glutamate <-> H+ + NADPH + 2-Oxoglutarate + NH3  (cytosol)
   Genes: ((CM170637_1_2462 or CM170637_1_3541) and CM170637_1_3542) or CM170637_1_4827 or CM170637_1_4850

NAD biosynthesis III (from nicotinamide)
1. ATP:nicotinamide-nucleotide adenylyltransferase (rxn00105_c0), EC 2.7.7.18
   ATP + Nicotinamide ribonucleotide <-> PPi + NAD  (cytosol)
   Genes: CM170637_1_4832
2. ATP:nicotinamide-nucleotide adenylyltransferase (rxn02155_c0), EC 2.7.7.18
   ATP + Nicotinate ribonucleotide <-> PPi + Deamido-NAD  (cytosol)
   Genes: CM170637_1_4832

NAD salvage pathway IV (from nicotinamide riboside)
1. ATP:nicotinamide-nucleotide adenylyltransferase (rxn00105_c0), EC 2.7.7.18
   ATP + Nicotinamide ribonucleotide <-> PPi + NAD  (cytosol)
   Genes: CM170637_1_4832
2. ATP:nicotinamide-nucleotide adenylyltransferase (rxn02155_c0), EC 2.7.7.18
   ATP + Nicotinate ribonucleotide <-> PPi + Deamido-NAD  (cytosol)
   Genes: CM170637_1_4832

guadinomine B biosynthesis
1. Carbon-dioxide:ammonia ligase (ADP-forming,carbamate-phosphorylating) (rxn00113_c0), EC 6.3.4.16
   H2O + CO2 + 2 ATP + NH3 -> Phosphate + 3 H+ + 2 ADP + Carbamoylphosphate  (cytosol)
   Genes: CM170637_1_279 or CM170637_1_3546

S-adenosyl-L-methionine biosynthesis
1. ATP:L-methionine S-adenosyltransferase (rxn00126_c0), EC 2.5.1.6
   H2O + ATP + L-Methionine -> PPi + Phosphate + H+ + S-Adenosyl-L-methionine  (cytosol)
   Genes: CM170637_1_1214
2. ATP:L-selenomethione S-adenosyltransferase (rxn03264_c0), EC 2.5.1.6
   H2O + ATP + Selenomethionine -> PPi + Phosphate + H+ + Se-Adenosylselenomethionine  (cytosol)
   Genes: CM170637_1_1214

L-carnitine degradation III
1. (S)-malate:NAD+ oxidoreductase (decarboxylating) (rxn00159_c0), EC 1.1.1.38
   NAD + L-Malate -> CO2 + Pyruvate + NADH  (cytosol)
   Genes: CM170637_1_4825
2. oxaloacetate carboxy-lyase (pyruvate-forming) (rxn00162_c0), EC 1.1.1.40
   H+ + Oxaloacetate -> CO2 + Pyruvate  (cytosol)
   Genes: CM170637_1_2614 or CM170637_1_4751 or CM170637_1_4825

L-malate degradation II
1. (S)-malate:NAD+ oxidoreductase (decarboxylating) (rxn00159_c0), EC 1.1.1.38
   NAD + L-Malate -> CO2 + Pyruvate + NADH  (cytosol)
   Genes: CM170637_1_4825
2. oxaloacetate carboxy-lyase (pyruvate-forming) (rxn00162_c0), EC 1.1.1.40
   H+ + Oxaloacetate -> CO2 + Pyruvate  (cytosol)
   Genes: CM170637_1_2614 or CM170637_1_4751 or CM170637_1_4825

2-hydroxypenta-2,4-dienoate degradation
1. acetaldehyde:NAD+ oxidoreductase (CoA-acetylating) (rxn00171_c0), EC 1.2.1.10
   NAD + CoA + Acetaldehyde <-> H+ + NADH + Acetyl-CoA  (cytosol)
2. butanal:NAD+ oxidoreductase (CoA-acylating) (rxn00869_c0), EC 1.2.1.10
   NAD + CoA + Butanal <-> H+ + NADH + Butyryl-CoA  (cytosol)

triethylamine degradation
1. acetaldehyde:NAD+ oxidoreductase (CoA-acetylating) (rxn00171_c0), EC 1.2.1.10
   NAD + CoA + Acetaldehyde <-> H+ + NADH + Acetyl-CoA  (cytosol)
2. butanal:NAD+ oxidoreductase (CoA-acylating) (rxn00869_c0), EC 1.2.1.10
   NAD + CoA + Butanal <-> H+ + NADH + Butyryl-CoA  (cytosol)

sulfoacetaldehyde degradation IV
1. acetaldehyde:NAD+ oxidoreductase (CoA-acetylating) (rxn00171_c0), EC 1.2.1.10
   NAD + CoA + Acetaldehyde <-> H+ + NADH + Acetyl-CoA  (cytosol)
2. butanal:NAD+ oxidoreductase (CoA-acylating) (rxn00869_c0), EC 1.2.1.10
   NAD + CoA + Butanal <-> H+ + NADH + Butyryl-CoA  (cytosol)

acetate and ATP formation from acetyl-CoA II
1. Acetate:CoA ligase (ADP-forming) (rxn00172_c0), EC 6.2.1.13
   ATP + CoA + Acetate <-> Phosphate + ADP + Acetyl-CoA  (cytosol)
   Genes: CM170637_1_1409
2. Propanoate:CoA ligase (ADP-forming) (rxn00669_c0), EC 6.2.1.13
   ATP + CoA + Propionate <-> Phosphate + ADP + Propionyl-CoA  (cytosol)
   Genes: CM170637_1_1409

sulfoacetaldehyde degradation I
1. acetyl-CoA:phosphate acetyltransferase (rxn00173_c0), EC 2.3.1.8
   Phosphate + Acetyl-CoA <-> CoA + Acetylphosphate  (cytosol)
   Genes: CM170637_1_523
2. acetyl-phosphate:sulfite S-acetyltransferase (acyl-phosphate hydrolysing, 2-oxoethyl-forming) (rxn03923_c0), EC 2.3.3.15
   Phosphate + Sulfoacetaldehyde -> Acetylphosphate + Sulfite  (cytosol)
   Genes: CM170637_1_4987

sulfolactate degradation II
1. acetyl-CoA:phosphate acetyltransferase (rxn00173_c0), EC 2.3.1.8
   Phosphate + Acetyl-CoA <-> CoA + Acetylphosphate  (cytosol)
   Genes: CM170637_1_523
2. acetyl-phosphate:sulfite S-acetyltransferase (acyl-phosphate hydrolysing, 2-oxoethyl-forming) (rxn03923_c0), EC 2.3.3.15
   Phosphate + Sulfoacetaldehyde -> Acetylphosphate + Sulfite  (cytosol)
   Genes: CM170637_1_4987

L-alanine degradation II (to D-lactate)
1. L-Glutamate:NAD+ oxidoreductase (deaminating) (rxn00182_c0), EC 1.4.1.2
   H2O + NAD + L-Glutamate <-> H+ + NADH + 2-Oxoglutarate + NH3  (cytosol)
   Genes: CM170637_1_4827 or CM170637_1_4850
2. (R)-Lactate:NAD+ oxidoreductase (rxn00500_c0), EC 1.1.1.28
   NAD + D-Lactate <-> H+ + Pyruvate + NADH  (cytosol)
   Genes: CM170637_1_3009

L-glutamate degradation I
1. L-Glutamate:NAD+ oxidoreductase (deaminating) (rxn00182_c0), EC 1.4.1.2
   H2O + NAD + L-Glutamate <-> H+ + NADH + 2-Oxoglutarate + NH3  (cytosol)
   Genes: CM170637_1_4827 or CM170637_1_4850

L-glutamate biosynthesis II
1. L-Glutamate:NAD+ oxidoreductase (deaminating) (rxn00182_c0), EC 1.4.1.2
   H2O + NAD + L-Glutamate <-> H+ + NADH + 2-Oxoglutarate + NH3  (cytosol)
   Genes: CM170637_1_4827 or CM170637_1_4850
2. L-Glutamate:NADP+ oxidoreductase (deaminating) (rxn00184_c0), EC 1.4.1.3, 1.4.1.4
   H2O + NADP + L-Glutamate <-> H+ + NADPH + 2-Oxoglutarate + NH3  (cytosol)
   Genes: ((CM170637_1_2462 or CM170637_1_3541) and CM170637_1_3542) or CM170637_1_4827 or CM170637_1_4850

L-glutamate degradation V (via hydroxyglutarate)
1. L-Glutamate:NAD+ oxidoreductase (deaminating) (rxn00182_c0), EC 1.4.1.2
   H2O + NAD + L-Glutamate <-> H+ + NADH + 2-Oxoglutarate + NH3  (cytosol)
   Genes: CM170637_1_4827 or CM170637_1_4850
2. Butyryl-CoA dehydrogenase (Etf complex) (rxn90001_c0), EC 1.3.1.109
   2 NADH + 2 Oxidizedferredoxin + Crotonyl-CoA -> 2 NAD + Butyryl-CoA + 2 Reducedferredoxin  (cytosol)
   Genes: CM170637_1_4798

4-aminobutanoate degradation V
1. L-Glutamate:NAD+ oxidoreductase (deaminating) (rxn00182_c0), EC 1.4.1.2
   H2O + NAD + L-Glutamate <-> H+ + NADH + 2-Oxoglutarate + NH3  (cytosol)
   Genes: CM170637_1_4827 or CM170637_1_4850
2. Butyryl-CoA dehydrogenase (Etf complex) (rxn90001_c0), EC 1.3.1.109
   2 NADH + 2 Oxidizedferredoxin + Crotonyl-CoA -> 2 NAD + Butyryl-CoA + 2 Reducedferredoxin  (cytosol)
   Genes: CM170637_1_4798

L-glutamate degradation X
1. L-Glutamate:NAD+ oxidoreductase (deaminating) (rxn00182_c0), EC 1.4.1.2
   H2O + NAD + L-Glutamate <-> H+ + NADH + 2-Oxoglutarate + NH3  (cytosol)
   Genes: CM170637_1_4827 or CM170637_1_4850
2. L-Glutamate:NADP+ oxidoreductase (deaminating) (rxn00184_c0), EC 1.4.1.3, 1.4.1.4
   H2O + NADP + L-Glutamate <-> H+ + NADPH + 2-Oxoglutarate + NH3  (cytosol)
   Genes: ((CM170637_1_2462 or CM170637_1_3541) and CM170637_1_3542) or CM170637_1_4827 or CM170637_1_4850

ethene biosynthesis IV (engineered)
1. L-Glutamate:NAD+ oxidoreductase (deaminating) (rxn00182_c0), EC 1.4.1.2
   H2O + NAD + L-Glutamate <-> H+ + NADH + 2-Oxoglutarate + NH3  (cytosol)
   Genes: CM170637_1_4827 or CM170637_1_4850

L-glutamate degradation XI (reductive Stickland reaction)
1. L-Glutamate:NAD+ oxidoreductase (deaminating) (rxn00182_c0), EC 1.4.1.2
   H2O + NAD + L-Glutamate <-> H+ + NADH + 2-Oxoglutarate + NH3  (cytosol)
   Genes: CM170637_1_4827 or CM170637_1_4850
2. Butyryl-CoA dehydrogenase (Etf complex) (rxn90001_c0), EC 1.3.1.109
   2 NADH + 2 Oxidizedferredoxin + Crotonyl-CoA -> 2 NAD + Butyryl-CoA + 2 Reducedferredoxin  (cytosol)
   Genes: CM170637_1_4798

L-glutamate biosynthesis III
1. L-Glutamate:NADP+ oxidoreductase (deaminating) (rxn00184_c0), EC 1.4.1.3, 1.4.1.4
   H2O + NADP + L-Glutamate <-> H+ + NADPH + 2-Oxoglutarate + NH3  (cytosol)
   Genes: ((CM170637_1_2462 or CM170637_1_3541) and CM170637_1_3542) or CM170637_1_4827 or CM170637_1_4850

trans-4-hydroxy-L-proline degradation II
1. 2,5-dioxopentanoate:NADP+ 5-oxidoreductase (rxn00196_c0), EC 1.2.1.3
   H2O + NADP + 2,5-Dioxopentanoate <-> 2 H+ + NADPH + 2-Oxoglutarate  (cytosol)

L-arabinose degradation III
1. 2,5-dioxopentanoate:NADP+ 5-oxidoreductase (rxn00196_c0), EC 1.2.1.3
   H2O + NADP + 2,5-Dioxopentanoate <-> 2 H+ + NADPH + 2-Oxoglutarate  (cytosol)
2. L-Arabinonate hydro-lyase (rxn01828_c0), EC 4.2.1.25
   L-Arabinonate -> H2O + 2-Dehydro-3-deoxy-L-pentonate  (cytosol)
   Genes: CM170637_1_4988

D-galacturonate degradation II
1. 2,5-dioxopentanoate:NADP+ 5-oxidoreductase (rxn00196_c0), EC 1.2.1.3
   H2O + NADP + 2,5-Dioxopentanoate <-> 2 H+ + NADPH + 2-Oxoglutarate  (cytosol)

D-galactarate degradation II
1. 2,5-dioxopentanoate:NADP+ 5-oxidoreductase (rxn00196_c0), EC 1.2.1.3
   H2O + NADP + 2,5-Dioxopentanoate <-> 2 H+ + NADPH + 2-Oxoglutarate  (cytosol)
2. galactarate hydro-lyase (5-dehydro-4-deoxy-D-glucarate-forming) (rxn03887_c0), EC 4.2.1.42
   D-Mucic acid -> H2O + 5-Dehydro-4-deoxy-D-glucarate  (cytosol)
   Genes: CM170637_1_3481

D-glucarate degradation II
1. 2,5-dioxopentanoate:NADP+ 5-oxidoreductase (rxn00196_c0), EC 1.2.1.3
   H2O + NADP + 2,5-Dioxopentanoate <-> 2 H+ + NADPH + 2-Oxoglutarate  (cytosol)

D-glucuronate degradation II
1. 2,5-dioxopentanoate:NADP+ 5-oxidoreductase (rxn00196_c0), EC 1.2.1.3
   H2O + NADP + 2,5-Dioxopentanoate <-> 2 H+ + NADPH + 2-Oxoglutarate  (cytosol)

L-lyxonate degradation
1. 2,5-dioxopentanoate:NADP+ 5-oxidoreductase (rxn00196_c0), EC 1.2.1.3
   H2O + NADP + 2,5-Dioxopentanoate <-> 2 H+ + NADPH + 2-Oxoglutarate  (cytosol)

D-xylose degradation V
1. 2,5-dioxopentanoate:NADP+ 5-oxidoreductase (rxn00196_c0), EC 1.2.1.3
   H2O + NADP + 2,5-Dioxopentanoate <-> 2 H+ + NADPH + 2-Oxoglutarate  (cytosol)
2. D-Xylonate hydro-lyase (rxn01753_c0), EC 4.2.1.82
   D-Xylonate -> H2O + 2-Dehydro-3-deoxy-D-xylonate  (cytosol)
   Genes: CM170637_1_4988

coenzyme B biosynthesis
1. acetyl-CoA:2-oxoglutarate C-acetyltransferase (thioester-hydrolysing, carboxymethyl forming) (rxn00202_c0), EC 2.3.3.14
   H+ + CoA + Homocitrate <-> H2O + 2-Oxoglutarate + Acetyl-CoA  (cytosol)
   Genes: CM170637_1_4911

FeMo cofactor biosynthesis
1. acetyl-CoA:2-oxoglutarate C-acetyltransferase (thioester-hydrolysing, carboxymethyl forming) (rxn00202_c0), EC 2.3.3.14
   H+ + CoA + Homocitrate <-> H2O + 2-Oxoglutarate + Acetyl-CoA  (cytosol)
   Genes: CM170637_1_4911

oxalate degradation IV
1. oxalate:oxygen oxidoreductase (rxn00204_c0), EC 1.2.3.4
   2 H+ + O2 + Oxalate -> 2 CO2 + H2O2  (cytosol)
   Genes: CM170637_1_2881 or CM170637_1_3823

UDP-alpha-D-glucuronate biosynthesis (from UDP-glucose)
1. UDP-glucose:NAD+ 6-oxidoreductase (rxn00211_c0), EC 1.1.1.22
   H2O + 2 NAD + UDP-glucose <-> 3 H+ + 2 NADH + UDPglucuronate  (cytosol)
   Genes: CM170637_1_2564 or CM170637_1_3681

teichuronic acid biosynthesis (B. subtilis 168)
1. UDP-glucose:NAD+ 6-oxidoreductase (rxn00211_c0), EC 1.1.1.22
   H2O + 2 NAD + UDP-glucose <-> 3 H+ + 2 NADH + UDPglucuronate  (cytosol)
   Genes: CM170637_1_2564 or CM170637_1_3681
2. UDP-N-acetyl-D-glucosamine 4-epimerase (rxn00295_c0), EC 5.1.3.2
   UDP-N-acetylglucosamine <-> UDP-N-acetyl-D-galactosamine  (cytosol)
   Genes: CM170637_1_3167 or CM170637_1_4009 or CM170637_1_4073

glycine degradation (Stickland reaction)
1. ATP:acetate phosphotransferase (rxn00225_c0), EC 2.7.2.1
   ATP + Acetate <-> ADP + Acetylphosphate  (cytosol)
   Genes: CM170637_1_3831 or CM170637_1_522
2. ATP:propanoate phosphotransferase (rxn00985_c0), EC 2.7.2.15, 2.7.2.1
   ATP + Propionate <-> ADP + Propionyl phosphate  (cytosol)
   Genes: CM170637_1_3831 or CM170637_1_522

glycine biosynthesis III
1. L-Alanine:glyoxylate aminotransferase (rxn00272_c0), EC 2.6.1.44
   Glyoxalate + L-Alanine -> Pyruvate + Glycine  (cytosol)
   Genes: CM170637_1_327 or CM170637_1_3459 or CM170637_1_455

L-alanine degradation IV
1. L-Alanine:NAD+ oxidoreductase (deaminating) (rxn00278_c0), EC 1.4.1.1
   H2O + NAD + L-Alanine -> H+ + Pyruvate + NADH + NH3  (cytosol)
   Genes: CM170637_1_3392

adipate biosynthesis
1. Succinate:CoA ligase (ADP-forming) (rxn00285_c0), EC 6.2.1.5
   ATP + CoA + Succinate <-> Phosphate + ADP + Succinyl-CoA  (cytosol)
   Genes: CM170637_1_3155 and CM170637_1_3156
2. Itaconate:CoA ligase (ADP-forming) (rxn01731_c0), EC 6.2.1.5
   H+ + ATP + CoA + Itaconate <-> Phosphate + ADP + Itaconyl-CoA  (cytosol)
   Genes: CM170637_1_3155 and CM170637_1_3156

adipate degradation
1. Succinate:CoA ligase (ADP-forming) (rxn00285_c0), EC 6.2.1.5
   ATP + CoA + Succinate <-> Phosphate + ADP + Succinyl-CoA  (cytosol)
   Genes: CM170637_1_3155 and CM170637_1_3156
2. Itaconate:CoA ligase (ADP-forming) (rxn01731_c0), EC 6.2.1.5
   H+ + ATP + CoA + Itaconate <-> Phosphate + ADP + Itaconyl-CoA  (cytosol)
   Genes: CM170637_1_3155 and CM170637_1_3156

UDP-N-acetyl-D-galactosamine biosynthesis I
1. UDP-N-acetyl-D-glucosamine 4-epimerase (rxn00295_c0), EC 5.1.3.2
   UDP-N-acetylglucosamine <-> UDP-N-acetyl-D-galactosamine  (cytosol)
   Genes: CM170637_1_3167 or CM170637_1_4009 or CM170637_1_4073

UDP-2,3-diacetamido-2,3-dideoxy-alpha-D-mannuronate biosynthesis
1. UDP-N-acetyl-D-glucosamine:NAD+ 6-oxidoreductase (rxn00298_c0), EC 1.1.1.136
   H2O + 2 NAD + UDP-N-acetylglucosamine <-> 3 H+ + 2 NADH + UDP-N-acetyl-D-glucosaminouronate  (cytosol)
   Genes: CM170637_1_3168

UDP-N-acetyl-alpha-D-galactosaminuronate biosynthesis
1. UDP-N-acetyl-D-glucosamine:NAD+ 6-oxidoreductase (rxn00298_c0), EC 1.1.1.136
   H2O + 2 NAD + UDP-N-acetylglucosamine <-> 3 H+ + 2 NADH + UDP-N-acetyl-D-glucosaminouronate  (cytosol)
   Genes: CM170637_1_3168

6-hydroxymethyl-dihydropterin diphosphate biosynthesis III (Chlamydia)
1. GTP 7,8-8,9-dihydrolase (diphosphate-forming) (rxn00300_c0), EC 3.5.4.25
   3 H2O + GTP -> PPi + 3 H+ + Formate + 2,5-Diamino-6-(5'-phosphoribosylamino)-4-pyrimidineone  (cytosol)
   Genes: CM170637_1_328
2. 2-amino-4-hydroxy-6-(D-erythro-1,2,3-trihydroxypropyl)-7,8-dihydropteridine glycolaldehyde-lyase (rxn02504_c0), EC 4.1.2.25
   Dihydroneopterin -> Glycolaldehyde + 6-hydroxymethyl dihydropterin  (cytosol)

ectoine biosynthesis
1. ATP:L-aspartate 4-phosphotransferase (rxn00337_c0), EC 2.7.2.4
   ATP + L-Aspartate <-> ADP + 4-Phospho-L-aspartate  (cytosol)
   Genes: CM170637_1_1905 or CM170637_1_3327
2. L-Aspartate-4-semialdehyde:NADP+ oxidoreductase (phosphorylating) (rxn01643_c0), EC 1.2.1.11
   Phosphate + NADP + L-Aspartate4-semialdehyde <-> H+ + NADPH + 4-Phospho-L-aspartate  (cytosol)
   Genes: CM170637_1_551

spermidine biosynthesis II
1. ATP:L-aspartate 4-phosphotransferase (rxn00337_c0), EC 2.7.2.4
   ATP + L-Aspartate <-> ADP + 4-Phospho-L-aspartate  (cytosol)
   Genes: CM170637_1_1905 or CM170637_1_3327
2. L-Aspartate-4-semialdehyde:NADP+ oxidoreductase (phosphorylating) (rxn01643_c0), EC 1.2.1.11
   Phosphate + NADP + L-Aspartate4-semialdehyde <-> H+ + NADPH + 4-Phospho-L-aspartate  (cytosol)
   Genes: CM170637_1_551

PWY-6559-2
1. ATP:L-aspartate 4-phosphotransferase (rxn00337_c0), EC 2.7.2.4
   ATP + L-Aspartate <-> ADP + 4-Phospho-L-aspartate  (cytosol)
   Genes: CM170637_1_1905 or CM170637_1_3327
2. L-Aspartate-4-semialdehyde:NADP+ oxidoreductase (phosphorylating) (rxn01643_c0), EC 1.2.1.11
   Phosphate + NADP + L-Aspartate4-semialdehyde <-> H+ + NADPH + 4-Phospho-L-aspartate  (cytosol)
   Genes: CM170637_1_551

norspermidine biosynthesis
1. ATP:L-aspartate 4-phosphotransferase (rxn00337_c0), EC 2.7.2.4
   ATP + L-Aspartate <-> ADP + 4-Phospho-L-aspartate  (cytosol)
   Genes: CM170637_1_1905 or CM170637_1_3327
2. L-Aspartate-4-semialdehyde:NADP+ oxidoreductase (phosphorylating) (rxn01643_c0), EC 1.2.1.11
   Phosphate + NADP + L-Aspartate4-semialdehyde <-> H+ + NADPH + 4-Phospho-L-aspartate  (cytosol)
   Genes: CM170637_1_551

grixazone biosynthesis
1. ATP:L-aspartate 4-phosphotransferase (rxn00337_c0), EC 2.7.2.4
   ATP + L-Aspartate <-> ADP + 4-Phospho-L-aspartate  (cytosol)
   Genes: CM170637_1_1905 or CM170637_1_3327
2. L-Aspartate-4-semialdehyde:NADP+ oxidoreductase (phosphorylating) (rxn01643_c0), EC 1.2.1.11
   Phosphate + NADP + L-Aspartate4-semialdehyde <-> H+ + NADPH + 4-Phospho-L-aspartate  (cytosol)
   Genes: CM170637_1_551

L-methionine biosynthesis IV
1. ATP:L-aspartate 4-phosphotransferase (rxn00337_c0), EC 2.7.2.4
   ATP + L-Aspartate <-> ADP + 4-Phospho-L-aspartate  (cytosol)
   Genes: CM170637_1_1905 or CM170637_1_3327
2. L-Aspartate-4-semialdehyde:NADP+ oxidoreductase (phosphorylating) (rxn01643_c0), EC 1.2.1.11
   Phosphate + NADP + L-Aspartate4-semialdehyde <-> H+ + NADPH + 4-Phospho-L-aspartate  (cytosol)
   Genes: CM170637_1_551

platensimycin biosynthesis
1. ATP:L-aspartate 4-phosphotransferase (rxn00337_c0), EC 2.7.2.4
   ATP + L-Aspartate <-> ADP + 4-Phospho-L-aspartate  (cytosol)
   Genes: CM170637_1_1905 or CM170637_1_3327
2. L-Aspartate-4-semialdehyde:NADP+ oxidoreductase (phosphorylating) (rxn01643_c0), EC 1.2.1.11
   Phosphate + NADP + L-Aspartate4-semialdehyde <-> H+ + NADPH + 4-Phospho-L-aspartate  (cytosol)
   Genes: CM170637_1_551

cremeomycin biosynthesis
1. ATP:L-aspartate 4-phosphotransferase (rxn00337_c0), EC 2.7.2.4
   ATP + L-Aspartate <-> ADP + 4-Phospho-L-aspartate  (cytosol)
   Genes: CM170637_1_1905 or CM170637_1_3327
2. L-Aspartate-4-semialdehyde:NADP+ oxidoreductase (phosphorylating) (rxn01643_c0), EC 1.2.1.11
   Phosphate + NADP + L-Aspartate4-semialdehyde <-> H+ + NADPH + 4-Phospho-L-aspartate  (cytosol)
   Genes: CM170637_1_551

L-asparagine biosynthesis I
1. L-Aspartate:ammonia ligase (AMP-forming) (rxn00340_c0), EC 6.3.5.4
   ATP + NH3 + L-Aspartate -> PPi + 2 H+ + AMP + L-Asparagine  (cytosol)
   Genes: CM170637_1_3540 or CM170637_1_5034
2. L-aspartate:L-glutamine amido-ligase (AMP-forming) (rxn00416_c0), EC 6.3.5.4
   H2O + ATP + L-Glutamine + L-Aspartate -> PPi + 2 H+ + AMP + L-Glutamate + L-Asparagine  (cytosol)
   Genes: CM170637_1_3540

L-asparagine biosynthesis II
1. L-Aspartate:ammonia ligase (AMP-forming) (rxn00340_c0), EC 6.3.5.4
   ATP + NH3 + L-Aspartate -> PPi + 2 H+ + AMP + L-Asparagine  (cytosol)
   Genes: CM170637_1_3540 or CM170637_1_5034

PWY-8402
1. L-Asparagine amidohydrolase (rxn00342_c0), EC 3.5.1.38, 3.5.1.1
   H2O + L-Asparagine -> NH3 + L-Aspartate  (cytosol)
   Genes: CM170637_1_3322

beta-alanine biosynthesis III
1. L-aspartate 1-carboxy-lyase (beta-alanine-forming) (rxn00346_c0), EC 4.1.1.15
   H+ + L-Aspartate -> CO2 + beta-Alanine  (cytosol)
   Genes: CM170637_1_2461 or CM170637_1_3390

PWY-8419
1. L-Aspartate ammonia-lyase (rxn00347_c0), EC 3.5.1.38, 3.5.1.1
   L-Aspartate -> NH3 + Fumarate  (cytosol)
   Genes: CM170637_1_3322

dissimilatory sulfate reduction I (to hydrogen sufide))
1. ATP:sulfate adenylyltransferase (rxn00379_c0), EC 2.7.7.4
   ATP + Sulfate <-> PPi + APS  (cytosol)
   Genes: CM170637_1_4311 and CM170637_1_4312
2. ATP:selenate adenylyltransferase (rxn03373_c0), EC 2.7.7.4
   ATP + Selenate -> PPi + H+ + Adenylylselenate  (cytosol)
   Genes: CM170637_1_4311 and CM170637_1_4312

sulfite oxidation III
1. ATP:sulfate adenylyltransferase (rxn00379_c0), EC 2.7.7.4
   ATP + Sulfate <-> PPi + APS  (cytosol)
   Genes: CM170637_1_4311 and CM170637_1_4312
2. ATP:selenate adenylyltransferase (rxn03373_c0), EC 2.7.7.4
   ATP + Selenate -> PPi + H+ + Adenylylselenate  (cytosol)
   Genes: CM170637_1_4311 and CM170637_1_4312

assimilatory sulfate reduction III
1. ATP:sulfate adenylyltransferase (rxn00379_c0), EC 2.7.7.4
   ATP + Sulfate <-> PPi + APS  (cytosol)
   Genes: CM170637_1_4311 and CM170637_1_4312
2. ATP:selenate adenylyltransferase (rxn03373_c0), EC 2.7.7.4
   ATP + Selenate -> PPi + H+ + Adenylylselenate  (cytosol)
   Genes: CM170637_1_4311 and CM170637_1_4312

selenate reduction
1. ATP:sulfate adenylyltransferase (rxn00379_c0), EC 2.7.7.4
   ATP + Sulfate <-> PPi + APS  (cytosol)
   Genes: CM170637_1_4311 and CM170637_1_4312
2. ATP:selenate adenylyltransferase (rxn03373_c0), EC 2.7.7.4
   ATP + Selenate -> PPi + H+ + Adenylylselenate  (cytosol)
   Genes: CM170637_1_4311 and CM170637_1_4312

assimilatory sulfate reduction II
1. ATP:sulfate adenylyltransferase (rxn00379_c0), EC 2.7.7.4
   ATP + Sulfate <-> PPi + APS  (cytosol)
   Genes: CM170637_1_4311 and CM170637_1_4312
2. ATP:selenate adenylyltransferase (rxn03373_c0), EC 2.7.7.4
   ATP + Selenate -> PPi + H+ + Adenylylselenate  (cytosol)
   Genes: CM170637_1_4311 and CM170637_1_4312

putrescine biosynthesis I
1. L-arginine carboxy-lyase (agmatine-forming) (rxn00405_c0), EC 4.1.1.19
   H+ + L-Arginine -> CO2 + Agmatine  (cytosol)
   Genes: CM170637_1_776

spermidine biosynthesis III
1. L-arginine carboxy-lyase (agmatine-forming) (rxn00405_c0), EC 4.1.1.19
   H+ + L-Arginine -> CO2 + Agmatine  (cytosol)
   Genes: CM170637_1_776

arginine dependent acid resistance
1. L-arginine carboxy-lyase (agmatine-forming) (rxn00405_c0), EC 4.1.1.19
   H+ + L-Arginine -> CO2 + Agmatine  (cytosol)
   Genes: CM170637_1_776

L-arginine degradation III (arginine decarboxylase/agmatinase pathway)
1. L-arginine carboxy-lyase (agmatine-forming) (rxn00405_c0), EC 4.1.1.19
   H+ + L-Arginine -> CO2 + Agmatine  (cytosol)
   Genes: CM170637_1_776

D-cycloserine biosynthesis
1. acetyl-CoA:L-serine O-acetyltransferase (rxn00423_c0), EC 2.3.1.30
   Acetyl-CoA + L-Serine -> CoA + O-Acetyl-L-serine  (cytosol)
   Genes: CM170637_1_1266

L-tryptophan degradation II (via pyruvate)
1. L-tryptophan indole-lyase (deaminating; pyruvate-forming) (rxn00473_c0), EC 4.1.99.1
   H2O + L-Tryptophan -> Pyruvate + NH3 + indol  (cytosol)
   Genes: CM170637_1_4472
2. 2-iminopropanoate deaminase (rxn44493_c0), EC 3.5.99.10
   H2O + 2-iminiopropanoate -> Pyruvate + NH3  (cytosol)

L-homophenylalanine biosynthesis
1. L-Phenylalanine:2-oxoglutarate aminotransferase (rxn00493_c0), EC 2.6.1.1, 2.6.1.57, 2.6.1.27
   2-Oxoglutarate + L-Phenylalanine <-> L-Glutamate + Phenylpyruvate  (cytosol)
   Genes: CM170637_1_327 or CM170637_1_4491

pyruvate fermentation to lactate
1. (S)-Lactate:NAD+ oxidoreductase (rxn00499_c0), EC 1.1.1.27
   NAD + L-Lactate <-> H+ + Pyruvate + NADH  (cytosol)
2. 3-Mercaptolactate:NAD+ oxidoreductase (rxn02228_c0), EC 1.1.1.27
   NAD + 3-Mercaptolactate <-> H+ + NADH + Mercaptopyruvate  (cytosol)

vancomycin resistance I
1. (R)-Lactate:NAD+ oxidoreductase (rxn00500_c0), EC 1.1.1.28
   NAD + D-Lactate <-> H+ + Pyruvate + NADH  (cytosol)
   Genes: CM170637_1_3009

PWY-8274
1. (R)-Lactate:NAD+ oxidoreductase (rxn00500_c0), EC 1.1.1.28
   NAD + D-Lactate <-> H+ + Pyruvate + NADH  (cytosol)
   Genes: CM170637_1_3009

jadomycin biosynthesis
1. Acetyl-CoA:carbon-dioxide ligase (ADP-forming) (rxn00533_c0), EC 6.4.1.2
   ATP + Acetyl-CoA + H2CO3 -> Phosphate + H+ + ADP + Malonyl-CoA  (cytosol)
   Genes: (CM170637_1_2617 or CM170637_1_3150 or CM170637_1_3152) and CM170637_1_4752

glycine biosynthesis IV
1. L-threonine acetaldehyde-lyase (glycine-forming) (rxn00541_c0), EC 4.1.2.48, 4.1.2.5
   L-Threonine -> Acetaldehyde + Glycine  (cytosol)
   Genes: CM170637_1_4803
2. L-Allothreonine acetaldehyde-lyase (rxn04142_c0), EC 4.1.2.48, 4.1.2.5
   L-Allothreonine <-> Acetaldehyde + Glycine  (cytosol)
   Genes: CM170637_1_4803

CMP-legionaminate biosynthesis I
1. L-glutamine:D-fructose-6-phosphate isomerase (deaminating) (rxn00555_c0), EC 2.6.1.16
   L-Glutamine + D-fructose-6-phosphate <-> L-Glutamate + D-Glucosamine phosphate  (cytosol)
   Genes: CM170637_1_3543
2. L-glutamine:D-fructose-6-phosphate isomerase (deaminating) (rxn15064_c0), EC 2.6.1.16
   L-Glutamine + 6-O-phosphonato-beta-D-fructofuranose <-> L-Glutamate + D-Glucosamine phosphate  (cytosol)
   Genes: CM170637_1_3543

D-mannose degradation I
1. D-mannose-6-phosphate aldose-ketose-isomerase (rxn00559_c0), EC 5.3.1.8
   D-mannose-6-phosphate <-> D-fructose-6-phosphate  (cytosol)
2. D-mannose-6-phosphate aldose-ketose-isomerase (rxn15270_c0), EC 5.3.1.8
   D-mannose-6-phosphate <-> 6-O-phosphonato-beta-D-fructofuranose  (cytosol)

urea degradation I
1. Urea:carbon-dioxide ligase (ADP-forming) (rxn00560_c0), EC 6.3.4.6
   ATP + H2CO3 + Urea -> Phosphate + H+ + ADP + Allophanate  (cytosol)
   Genes: CM170637_1_3150
2. Urea carboxylase (rxn12897_c0), EC 6.3.4.6
   H2O + CO2 + ATP + Urea -> Phosphate + 2 H+ + ADP + Allophanate  (cytosol)
   Genes: CM170637_1_3150

alginate biosynthesis II (bacterial)
1. GDP-D-mannose:NAD+ 6-oxidoreductase (rxn00638_c0), EC 1.1.1.132
   H2O + 2 NAD + GDP-mannose <-> 3 H+ + 2 NADH + GDP-D-mannuronate  (cytosol)
   Genes: CM170637_1_2564 or CM170637_1_3681

GDP-D-rhamnose biosynthesis
1. GDP-mannose 4,6-hydro-lyase (GDP-4-dehydro-6-deoxy-D-mannose-forming) (rxn00642_c0), EC 4.2.1.47
   GDP-mannose -> H2O + GDP-4-dehydro-D-rhamnose  (cytosol)
   Genes: CM170637_1_202 or CM170637_1_4207 or CM170637_1_4382

GDP-6-deoxy-D-talose biosynthesis
1. GDP-mannose 4,6-hydro-lyase (GDP-4-dehydro-6-deoxy-D-mannose-forming) (rxn00642_c0), EC 4.2.1.47
   GDP-mannose -> H2O + GDP-4-dehydro-D-rhamnose  (cytosol)
   Genes: CM170637_1_202 or CM170637_1_4207 or CM170637_1_4382

GDP-D-perosamine biosynthesis
1. GDP-mannose 4,6-hydro-lyase (GDP-4-dehydro-6-deoxy-D-mannose-forming) (rxn00642_c0), EC 4.2.1.47
   GDP-mannose -> H2O + GDP-4-dehydro-D-rhamnose  (cytosol)
   Genes: CM170637_1_202 or CM170637_1_4207 or CM170637_1_4382

GDP-L-colitose biosynthesis
1. GDP-mannose 4,6-hydro-lyase (GDP-4-dehydro-6-deoxy-D-mannose-forming) (rxn00642_c0), EC 4.2.1.47
   GDP-mannose -> H2O + GDP-4-dehydro-D-rhamnose  (cytosol)
   Genes: CM170637_1_202 or CM170637_1_4207 or CM170637_1_4382

GDP-mycosamine biosynthesis
1. GDP-mannose 4,6-hydro-lyase (GDP-4-dehydro-6-deoxy-D-mannose-forming) (rxn00642_c0), EC 4.2.1.47
   GDP-mannose -> H2O + GDP-4-dehydro-D-rhamnose  (cytosol)
   Genes: CM170637_1_202 or CM170637_1_4207 or CM170637_1_4382

PWY-8225
1. GDP-mannose 4,6-hydro-lyase (GDP-4-dehydro-6-deoxy-D-mannose-forming) (rxn00642_c0), EC 4.2.1.47
   GDP-mannose -> H2O + GDP-4-dehydro-D-rhamnose  (cytosol)
   Genes: CM170637_1_202 or CM170637_1_4207 or CM170637_1_4382

GDP-N-formyl-alpha-D-perosamine biosynthesis
1. GDP-mannose 4,6-hydro-lyase (GDP-4-dehydro-6-deoxy-D-mannose-forming) (rxn00642_c0), EC 4.2.1.47
   GDP-mannose -> H2O + GDP-4-dehydro-D-rhamnose  (cytosol)
   Genes: CM170637_1_202 or CM170637_1_4207 or CM170637_1_4382

L-cysteine degradation III
1. L-Cysteine:2-oxoglutarate aminotransferase (rxn00647_c0), EC 2.6.1.1, 2.6.1.57, 2.6.1.27
   2-Oxoglutarate + L-Cysteine <-> L-Glutamate + Mercaptopyruvate  (cytosol)
   Genes: CM170637_1_327 or CM170637_1_4491

PWY3
1. L-cysteinylglycine dipeptidase (rxn00650_c0), EC 3.4.13.18
   H2O + Cys-Gly -> Glycine + L-Cysteine  (cytosol)
   Genes: CM170637_1_2202 or CM170637_1_4656

putrescine degradation I
1. 3-aminopropanal:NAD+ oxidoreductase (rxn00653_c0), EC 1.2.1.3
   2 H+ + NADH + beta-Alanine <-> H2O + NAD + 3-Aminopropanal  (cytosol)
2. 4-aminobutanal:NAD+ 1-oxidoreductase (rxn01851_c0), EC 1.2.1.3
   H2O + NAD + 4-Aminobutanal -> 2 H+ + NADH + GABA  (cytosol)

putrescine degradation IV
1. 3-aminopropanal:NAD+ oxidoreductase (rxn00653_c0), EC 1.2.1.3
   2 H+ + NADH + beta-Alanine <-> H2O + NAD + 3-Aminopropanal  (cytosol)
2. 4-aminobutanal:NAD+ 1-oxidoreductase (rxn01851_c0), EC 1.2.1.3
   H2O + NAD + 4-Aminobutanal -> 2 H+ + NADH + GABA  (cytosol)

putrescine degradation V
1. 3-aminopropanal:NAD+ oxidoreductase (rxn00653_c0), EC 1.2.1.3
   2 H+ + NADH + beta-Alanine <-> H2O + NAD + 3-Aminopropanal  (cytosol)
2. 4-aminobutanal:NAD+ 1-oxidoreductase (rxn01851_c0), EC 1.2.1.3
   H2O + NAD + 4-Aminobutanal -> 2 H+ + NADH + GABA  (cytosol)